Halomonas_elongata_Model (EnuhBlaise/Halomonas-elongata-Genome-Scale-Model): Pentose and glucuronate interconversions
Organism: Halomonas elongata
3 reactions and 2 genes.
The model file names no subsystems; reactions are grouped by the subsystem or pathway that their identifiers have in BiGG, VMH, KEGG or MetaCyc, so a group may be only a fragment of its pathway.

reaction | equation | compartment | EC | gene rule | PMID
Rbtt2: Ribitol transport in via proton symporter | H+ [extracellular space] + Ribitol [extracellular space] -> H+ [cytosol] + Ribitol [cytosol] | several | - | - | -
RBTDG: Ribitol dehydrogenase | NAD+ + Ribitol <-> H+ + NADH + D-Ribulose | cytosol | 1.1.1.56 | fig_6666666_879901_peg_1809 | -
RBK_Dr: RBK Dr | ATP + D-Ribulose -> ADP + H+ + D-Ribulose 5-phosphate | cytosol | 2.7.1.16, 2.7.1.47 | fig_6666666_879901_peg_3970 | -

Genes: fig_6666666_879901_peg_3970, fig_6666666_879901_peg_1809